One subsystem of 53345.74 (emmamglass/Bacterial_Pathogens_GENRE_Database), a genome-scale metabolic model of Enterococcus durans: 4 reactions and 8 genes.
The model file names no subsystems; reactions are grouped by the subsystem or pathway that their identifiers have in BiGG, VMH, KEGG or MetaCyc, so a group may be only a fragment of its pathway.
The model names genes by KEGG entries, such as edu:LIU_09235. These are probably homologs, not this organism's own genes.

- Digalactosylceramide + H2O <=> Cerebroside + beta D-Galactose in the cytosol. Digalactosylceramide galactohydrolase (EC 3.2.1.22), encoded by edu:LIU_09235 or ega:AL523_16740.
- Sulfatide + H2O <=> Sulfate + H+ + Cerebroside in the cytosol. Sulfatide sulfohydrolase (EC 3.1.6.1, 3.1.6.8), encoded by vir:X953_15095.
- 5-acetamido-3,5-dideoxy-D-glycero-beta-D-galacto-non-2-ulopyranosonate + Cerebroside <=> GM4 + H2O in the cytosol. Acylneuraminyl hydrolase (EC 3.2.1.18), encoded by tpyo:X956_00875.
- LacCer + H2O <=> Glucocerebroside + alpha-D-Galactose in the cytosol. R06099 (EC 3.2.1.23), encoded by alus:STSP2_02529 or edu:LIU_09225 or lrs:PX52LOC_03356 or edu:LIU_09230.

Genes: edu:LIU_09235, ega:AL523_16740, alus:STSP2_02529, edu:LIU_09225, lrs:PX52LOC_03356, edu:LIU_09230, vir:X953_15095, tpyo:X956_00875

Subsystem: Sphingolipid metabolism